# Biosynthesis of secondary metabolites - Lactiplantibacillus plantarum ZJ316 (part 1 of 2)
KEGG pathway lpt01110
Organism: Lactiplantibacillus plantarum ZJ316 (Prokaryotes > Bacteria > Bacilli > Lactiplantibacillus)
Derived from the reference map by orthology, which does not show that the pathway is active here.
Class: Pathway map

Histidine biosynthesis, PRPP => histidine (module M00026, complete in this genome):
(1) 5-Phospho-alpha-D-ribose 1-diphosphate <=> 1-(5-Phospho-D-ribosyl)-ATP. 1-(5-Phospho-D-ribosyl)-ATP + Diphosphate <=> ATP + 5-Phospho-alpha-D-ribose 1-diphosphate (R01071, EC 2.4.2.17). Catalysed by ATP phosphoribosyltransferase: hisG (zj316_2483); ATP phosphoribosyltransferase regulatory subunit: hisZ (zj316_2484).
(2) 1-(5-Phospho-D-ribosyl)-ATP <=> Phosphoribosyl-AMP. 1-(5-Phospho-D-ribosyl)-ATP + H2O <=> Phosphoribosyl-AMP + Diphosphate (R04035, EC 3.6.1.31). Catalysed by phosphoribosyl-ATP pyrophosphohydrolase: hisE (zj316_2476).
(3) Phosphoribosyl-AMP <=> 5-(5-Phospho-D-ribosylaminoformimino)-1-(5-phosphoribosyl)-imidazole-4-carboxamide. Phosphoribosyl-AMP + H2O <=> 5-(5-Phospho-D-ribosylaminoformimino)-1-(5-phosphoribosyl)-imidazole-4-carboxamide (R04037, EC 3.5.4.19). Catalysed by phosphoribosyl-AMP cyclohydrolase: hisI (zj316_2477).
(4) 5-(5-Phospho-D-ribosylaminoformimino)-1-(5-phosphoribosyl)-imidazole-4-carboxamide <=> N-(5'-Phospho-D-1'-ribulosylformimino)-5-amino-1-(5''-phospho-D-ribosyl)-4-imidazolecarboxamide (R04640, EC 5.3.1.16). Catalysed by phosphoribosylformimino-5-aminoimidazole carboxamide ribotide isomerase: hisA (zj316_2479).
(5) N-(5'-Phospho-D-1'-ribulosylformimino)-5-amino-1-(5''-phospho-D-ribosyl)-4-imidazolecarboxamide <=> D-erythro-1-(Imidazol-4-yl)glycerol 3-phosphate. N-(5'-Phospho-D-1'-ribulosylformimino)-5-amino-1-(5''-phospho-D-ribosyl)-4-imidazolecarboxamide + L-Glutamine <=> D-erythro-1-(Imidazol-4-yl)glycerol 3-phosphate + 1-(5'-Phosphoribosyl)-5-amino-4-imidazolecarboxamide + L-Glutamate (R04558, EC 4.3.2.10). Catalysed by imidazole glycerol-phosphate synthase subunit HisF: hisF (zj316_2478); imidazole glycerol-phosphate synthase subunit HisH: hisH (zj316_2480).
(6) D-erythro-1-(Imidazol-4-yl)glycerol 3-phosphate <=> 3-(Imidazol-4-yl)-2-oxopropyl phosphate. D-erythro-1-(Imidazol-4-yl)glycerol 3-phosphate <=> 3-(Imidazol-4-yl)-2-oxopropyl phosphate + H2O (R03457, EC 4.2.1.19). Catalysed by imidazoleglycerol-phosphate dehydratase: hisB (zj316_2481).
(7) 3-(Imidazol-4-yl)-2-oxopropyl phosphate <=> L-Histidinol phosphate. L-Histidinol phosphate + 2-Oxoglutarate <=> 3-(Imidazol-4-yl)-2-oxopropyl phosphate + L-Glutamate (R03243, EC 2.6.1.9). Catalysed by histidinol-phosphate aminotransferase: hisC (zj316_2475).
(8) L-Histidinol phosphate <=> L-Histidinol. L-Histidinol phosphate + H2O <=> L-Histidinol + Orthophosphate (R03013, EC 3.1.3.15). Catalysed by histidinol-phosphatase (PHP family): hisK (zj316_2485).
(9) L-Histidinol <=> L-Histidinal. L-Histidinol + NAD+ <=> L-Histidinal + NADH + H+ (R03012, EC 1.1.1.23). Catalysed by histidinol dehydrogenase: hisD (zj316_2482).
(10) L-Histidinal <=> L-Histidine. L-Histidinal + H2O + NAD+ <=> L-Histidine + NADH + H+ (R01163, EC 1.1.1.23). Catalysed by histidinol dehydrogenase: hisD.

Riboflavin biosynthesis, plants and bacteria, GTP => riboflavin/FMN/FAD (module M00125, complete in this genome):
(1) GTP <=> 2,5-Diamino-6-(5-phospho-D-ribosylamino)pyrimidin-4(3H)-one. GTP + 4 H2O <=> Formate + 2,5-Diamino-6-(5-phospho-D-ribosylamino)pyrimidin-4(3H)-one + 2 Orthophosphate (R00425, EC 3.5.4.25). Catalysed by 3,4-dihydroxy 2-butanone 4-phosphate synthase / GTP cyclohydrolase II: ribA (zj316_1481).
(2) 2,5-Diamino-6-(5-phospho-D-ribosylamino)pyrimidin-4(3H)-one <=> 5-Amino-6-(5'-phosphoribosylamino)uracil. 2,5-Diamino-6-(5-phospho-D-ribosylamino)pyrimidin-4(3H)-one + H2O <=> 5-Amino-6-(5'-phosphoribosylamino)uracil + Ammonia (R03459, EC 3.5.4.26). Catalysed by diaminohydroxyphosphoribosylaminopyrimidine deaminase / 5-amino-6-(5-phosphoribosylamino)uracil reductase: ribD (zj316_1479).
(3) 5-Amino-6-(5'-phosphoribosylamino)uracil <=> 5-Amino-6-(5'-phospho-D-ribitylamino)uracil. 5-Amino-6-(5'-phospho-D-ribitylamino)uracil + NADP+ <=> 5-Amino-6-(5'-phosphoribosylamino)uracil + NADPH + H+ (R03458, EC 1.1.1.193). Catalysed by diaminohydroxyphosphoribosylaminopyrimidine deaminase / 5-amino-6-(5-phosphoribosylamino)uracil reductase: ribD.
(4) 5-Amino-6-(5'-phospho-D-ribitylamino)uracil <=> 5-Amino-6-(1-D-ribitylamino)uracil. 5-Amino-6-(5'-phospho-D-ribitylamino)uracil + H2O <=> 5-Amino-6-(1-D-ribitylamino)uracil + Orthophosphate (R07280, EC 3.1.3.104). Catalysed by 5-amino-6-(5-phospho-D-ribitylamino)uracil phosphatase: zj316_1718.
(5) New starting compound: D-Ribulose 5-phosphate <=> L-3,4-Dihydroxybutan-2-one 4-phosphate. D-Ribulose 5-phosphate <=> L-3,4-Dihydroxybutan-2-one 4-phosphate + Formate (R07281, EC 4.1.99.12). Catalysed by 3,4-dihydroxy 2-butanone 4-phosphate synthase / GTP cyclohydrolase II: ribA.
(6) 5-Amino-6-(1-D-ribitylamino)uracil + L-3,4-Dihydroxybutan-2-one 4-phosphate <=> 6,7-Dimethyl-8-(D-ribityl)lumazine. 5-Amino-6-(1-D-ribitylamino)uracil + L-3,4-Dihydroxybutan-2-one 4-phosphate <=> 6,7-Dimethyl-8-(D-ribityl)lumazine + 2 H2O + Orthophosphate (R04457, EC 2.5.1.78). Catalysed by 6,7-dimethyl-8-ribityllumazine synthase: ribH (zj316_1482).
(7) 6,7-Dimethyl-8-(D-ribityl)lumazine <=> Riboflavin. 2 6,7-Dimethyl-8-(D-ribityl)lumazine <=> Riboflavin + 5-Amino-6-(1-D-ribitylamino)uracil (R00066, EC 2.5.1.9). Catalysed by riboflavin synthase: ribB (zj316_1480).
(8) Riboflavin <=> FMN. ATP + Riboflavin <=> ADP + FMN (R00549, EC 2.7.1.26). Catalysed by riboflavin kinase / FMN adenylyltransferase: ribC1 (zj316_0900), ribC2 (zj316_1989).
(9) FMN <=> FAD. ATP + FMN <=> Diphosphate + FAD (R00161, EC 2.7.7.2). Catalysed by riboflavin kinase / FMN adenylyltransferase: ribC1, ribC2.

Tryptophan biosynthesis, chorismate => tryptophan (module M00023, complete in this genome):
(1) Chorismate <=> Anthranilate. Chorismate + Ammonia <=> Anthranilate + Pyruvate + H2O (R00985, EC 4.1.3.27). Catalysed by anthranilate synthase component I: trpE (zj316_1649); anthranilate synthase component II: trpG (zj316_1650). Alternatively: Chorismate + L-Glutamine <=> Anthranilate + Pyruvate + L-Glutamate (R00986, EC 4.1.3.27). Catalysed by anthranilate synthase component I: trpE; anthranilate synthase component II: trpG.
(2) Anthranilate <=> N-(5-Phospho-D-ribosyl)anthranilate. N-(5-Phospho-D-ribosyl)anthranilate + Diphosphate <=> Anthranilate + 5-Phospho-alpha-D-ribose 1-diphosphate (R01073, EC 2.4.2.18). Catalysed by anthranilate phosphoribosyltransferase: trpD (zj316_1651).
(3) N-(5-Phospho-D-ribosyl)anthranilate <=> 1-(2-Carboxyphenylamino)-1-deoxy-D-ribulose 5-phosphate (R03509, EC 5.3.1.24). Catalysed by phosphoribosylanthranilate isomerase: trpF (zj316_1653).
(4) 1-(2-Carboxyphenylamino)-1-deoxy-D-ribulose 5-phosphate <=> Indoleglycerol phosphate. 1-(2-Carboxyphenylamino)-1-deoxy-D-ribulose 5-phosphate <=> Indoleglycerol phosphate + CO2 + H2O (R03508, EC 4.1.1.48). Catalysed by indole-3-glycerol phosphate synthase: trpC (zj316_1652).
(5) Indoleglycerol phosphate <=> L-Tryptophan. L-Serine + Indoleglycerol phosphate <=> L-Tryptophan + D-Glyceraldehyde 3-phosphate + H2O (R02722, EC 4.2.1.20). Catalysed by tryptophan synthase alpha chain: trpA (zj316_1655); tryptophan synthase beta chain: trpB (zj316_1654).

Threonine biosynthesis, aspartate => homoserine => threonine (module M00018, complete in this genome):
(1) L-Aspartate <=> 4-Phospho-L-aspartate. ATP + L-Aspartate <=> ADP + 4-Phospho-L-aspartate (R00480, EC 2.7.2.4). Catalysed by aspartate kinase: thrA1 (zj316_1033), thrA2 (zj316_2287).
(2) 4-Phospho-L-aspartate <=> L-Aspartate 4-semialdehyde. L-Aspartate 4-semialdehyde + Orthophosphate + NADP+ <=> 4-Phospho-L-aspartate + NADPH + H+ (R02291, EC 1.2.1.11). Catalysed by aspartate-semialdehyde dehydrogenase: asd2 (zj316_2492).
(3) L-Aspartate 4-semialdehyde <=> L-Homoserine. L-Homoserine + NAD+ <=> L-Aspartate 4-semialdehyde + NADH + H+ (R01773, EC 1.1.1.3). Catalysed by homoserine dehydrogenase: hom2 (zj316_0716), hom1 (zj316_2463). Alternatively: L-Homoserine + NADP+ <=> L-Aspartate 4-semialdehyde + NADPH + H+ (R01775, EC 1.1.1.3). Catalysed by homoserine dehydrogenase: hom2, hom1.
(4) L-Homoserine <=> O-Phospho-L-homoserine. ATP + L-Homoserine <=> ADP + O-Phospho-L-homoserine (R01771, EC 2.7.1.39). Catalysed by homoserine kinase: thrB (zj316_0717).
(5) O-Phospho-L-homoserine <=> L-Threonine. O-Phospho-L-homoserine + H2O <=> L-Threonine + Orthophosphate (R01466, EC 4.2.3.1). Catalysed by threonine synthase: thrC (zj316_2644).

C10-C20 isoprenoid biosynthesis, bacteria (module M00364, complete in this genome):
(1) Dimethylallyl diphosphate + Isopentenyl diphosphate <=> Geranyl diphosphate. Dimethylallyl diphosphate + Isopentenyl diphosphate <=> Diphosphate + Geranyl diphosphate (R01658, EC 2.5.1.1). Catalysed by geranylgeranyl diphosphate synthase, type II: zj316_1597.
(2) Geranyl diphosphate + Isopentenyl diphosphate <=> trans,trans-Farnesyl diphosphate. Geranyl diphosphate + Isopentenyl diphosphate <=> Diphosphate + trans,trans-Farnesyl diphosphate (R02003, EC 2.5.1.10). Catalysed by geranylgeranyl diphosphate synthase, type II: zj316_1597.
(3) trans,trans-Farnesyl diphosphate + Isopentenyl diphosphate <=> Geranylgeranyl diphosphate. trans,trans-Farnesyl diphosphate + Isopentenyl diphosphate <=> Diphosphate + Geranylgeranyl diphosphate (R02061, EC 2.5.1.29). Catalysed by geranylgeranyl diphosphate synthase, type II: zj316_1597.

Cysteine biosynthesis, serine => cysteine (module M00021, complete in this genome):
(1) L-Serine <=> O-Acetyl-L-serine. L-Serine + Acetyl-CoA <=> O-Acetyl-L-serine + CoA (R00586, EC 2.3.1.30). Catalysed by serine O-acetyltransferase: cysE (zj316_0454).
(2) O-Acetyl-L-serine + Hydrogen sulfide <=> L-Cysteine. O-Acetyl-L-serine + Hydrogen sulfide <=> L-Cysteine + Acetate (R00897, EC 2.5.1.47). Catalysed by cysteine synthase: cbs (zj316_0456).

Lysine biosynthesis, DAP aminotransferase pathway, aspartate => lysine (module M00527, partly present):
(1) L-Aspartate <=> 4-Phospho-L-aspartate. Reaction R00480 (thrA1, thrA2), as in step 1 of module M00018.
(2) 4-Phospho-L-aspartate <=> L-Aspartate 4-semialdehyde. Reaction R02291 (asd2), as in step 2 of module M00018.
(3) L-Aspartate 4-semialdehyde <=> (2S,4S)-4-Hydroxy-2,3,4,5-tetrahydrodipicolinate. L-Aspartate 4-semialdehyde + Pyruvate <=> (2S,4S)-4-Hydroxy-2,3,4,5-tetrahydrodipicolinate + H2O (R10147, EC 4.3.3.7). Catalysed by 4-hydroxy-tetrahydrodipicolinate synthase: dapA1 (zj316_2124), dapA2 (zj316_2583).
(4) (2S,4S)-4-Hydroxy-2,3,4,5-tetrahydrodipicolinate <=> 2,3,4,5-Tetrahydrodipicolinate. 2,3,4,5-Tetrahydrodipicolinate + NAD+ + H2O <=> (2S,4S)-4-Hydroxy-2,3,4,5-tetrahydrodipicolinate + NADH + H+ (R04198, EC 1.17.1.8). Catalysed by 4-hydroxy-tetrahydrodipicolinate reductase: dapB (zj316_1853). Alternatively: 2,3,4,5-Tetrahydrodipicolinate + NADP+ + H2O <=> (2S,4S)-4-Hydroxy-2,3,4,5-tetrahydrodipicolinate + NADPH + H+ (R04199, EC 1.17.1.8). Catalysed by 4-hydroxy-tetrahydrodipicolinate reductase: dapB.
(5) 2,3,4,5-Tetrahydrodipicolinate <=> LL-2,6-Diaminoheptanedioate. Reaction R07613. No gene is listed for this step.
(6) LL-2,6-Diaminoheptanedioate <=> meso-2,6-Diaminoheptanedioate (R02735, EC 5.1.1.7). Catalysed by diaminopimelate epimerase: dapF (zj316_2176).
(7) meso-2,6-Diaminoheptanedioate <=> L-Lysine. meso-2,6-Diaminoheptanedioate <=> L-Lysine + CO2 (R00451, EC 4.1.1.20). Catalysed by diaminopimelate decarboxylase: lysA (zj316_1710).

Shikimate pathway, phosphoenolpyruvate + erythrose-4P => chorismate (module M00022, partly present):
(1) Phosphoenolpyruvate + D-Erythrose 4-phosphate <=> 2-Dehydro-3-deoxy-D-arabino-heptonate 7-phosphate. Phosphoenolpyruvate + D-Erythrose 4-phosphate + H2O <=> 2-Dehydro-3-deoxy-D-arabino-heptonate 7-phosphate + Orthophosphate (R01826, EC 2.5.1.54). Catalysed by 3-deoxy-7-phosphoheptulonate synthase: aroA (zj316_1120).
(2) 2-Dehydro-3-deoxy-D-arabino-heptonate 7-phosphate <=> 3-Dehydroquinate. 2-Dehydro-3-deoxy-D-arabino-heptonate 7-phosphate <=> 3-Dehydroquinate + Orthophosphate (R03083, EC 4.2.3.4). Catalysed by 3-dehydroquinate synthase: aroB (zj316_1121).
(3) 3-Dehydroquinate <=> 3-Dehydroshikimate. 3-Dehydroquinate <=> 3-Dehydroshikimate + H2O (R03084, EC 4.2.1.10). Catalysed by 3-dehydroquinate dehydratase I: aroD (zj316_0122), aroC1 (zj316_2679).
(4) 3-Dehydroshikimate <=> Shikimate. Reaction R02413. No gene is listed for this step.
(5) Shikimate <=> Shikimate 3-phosphate. ATP + Shikimate <=> ADP + Shikimate 3-phosphate (R02412, EC 2.7.1.71). Catalysed by shikimate kinase: aroI (zj316_1991).
(6) Shikimate 3-phosphate <=> 5-O-(1-Carboxyvinyl)-3-phosphoshikimate. Phosphoenolpyruvate + Shikimate 3-phosphate <=> Orthophosphate + 5-O-(1-Carboxyvinyl)-3-phosphoshikimate (R03460, EC 2.5.1.19). Catalysed by 3-phosphoshikimate 1-carboxyvinyltransferase: aroA (zj316_1993).
(7) 5-O-(1-Carboxyvinyl)-3-phosphoshikimate <=> Chorismate. 5-O-(1-Carboxyvinyl)-3-phosphoshikimate <=> Chorismate + Orthophosphate (R01714, EC 4.2.3.5). Catalysed by chorismate synthase: aroC (zj316_1995).

C5 isoprenoid biosynthesis, mevalonate pathway (module M00095, partly present):
(1) Acetyl-CoA <=> Acetoacetyl-CoA. Reaction R00238. No gene is listed for this step.
(2) Acetoacetyl-CoA + Acetyl-CoA <=> (S)-3-Hydroxy-3-methylglutaryl-CoA. (S)-3-Hydroxy-3-methylglutaryl-CoA + CoA <=> Acetyl-CoA + H2O + Acetoacetyl-CoA (R01978, EC 2.3.3.10). Catalysed by hydroxymethylglutaryl-CoA synthase: mvaS (zj316_2024).
(3) (S)-3-Hydroxy-3-methylglutaryl-CoA <=> (R)-Mevalonate. Reaction R02082. No gene is listed for this step.
(4) (R)-Mevalonate <=> (R)-5-Phosphomevalonate. ATP + (R)-Mevalonate <=> ADP + (R)-5-Phosphomevalonate (R02245, EC 2.7.1.36). Catalysed by mevalonate kinase: mvaK1 (zj316_1727).
(5) (R)-5-Phosphomevalonate <=> (R)-5-Diphosphomevalonate. ATP + (R)-5-Phosphomevalonate <=> ADP + (R)-5-Diphosphomevalonate (R03245, EC 2.7.4.2). Catalysed by phosphomevalonate kinase: mvaK2 (zj316_1725).
(6) (R)-5-Diphosphomevalonate <=> Isopentenyl diphosphate. ATP + (R)-5-Diphosphomevalonate <=> ADP + Orthophosphate + Isopentenyl diphosphate + CO2 (R01121, EC 4.1.1.33). Catalysed by diphosphomevalonate decarboxylase: mvaD (zj316_1726).
(7) Isopentenyl diphosphate <=> Dimethylallyl diphosphate (R01123, EC 5.3.3.2). Catalysed by isopentenyl-diphosphate Delta-isomerase: fni (zj316_1724).

Ornithine-ammonia cycle (module M00978, partly present):
(1) Ammonia <=> L-Glutamine. ATP + L-Glutamate + Ammonia <=> ADP + Orthophosphate + L-Glutamine (R00253, EC 6.3.1.2). Catalysed by glutamine synthetase: glnA (zj316_1578).
(2) L-Glutamine <=> Carbamoyl phosphate. 2 ATP + L-Glutamine + HCO3- + H2O <=> 2 ADP + Orthophosphate + L-Glutamate + Carbamoyl phosphate (R00575, EC 6.3.5.5). Catalysed by carbamoyl-phosphate synthase large subunit: carB (zj316_0673), pyrAB2 (zj316_1772), pyrAB (zj316_2596); carbamoyl-phosphate synthase small subunit: carA (zj316_0674), pyrAA2 (zj316_1771), pyrAA (zj316_2597).
(3) Carbamoyl phosphate <=> L-Citrulline. Carbamoyl phosphate + L-Ornithine <=> Orthophosphate + L-Citrulline (R01398, EC 2.1.3.3). Catalysed by ornithine carbamoyltransferase: argF (zj316_0679).
(4) L-Citrulline <=> N-(L-Arginino)succinate. ATP + L-Citrulline + L-Aspartate <=> AMP + Diphosphate + N-(L-Arginino)succinate (R01954, EC 6.3.4.5). Catalysed by argininosuccinate synthase: argG (zj316_0835).
(5) N-(L-Arginino)succinate <=> L-Arginine. N-(L-Arginino)succinate <=> Fumarate + L-Arginine (R01086, EC 4.3.2.1). Catalysed by argininosuccinate lyase: argH (zj316_0836).
(6) L-Arginine <=> CO2 + Ammonia. Reaction R13308. No gene is listed for this step.

Trehalose biosynthesis, D-glucose-1P => trehalose (module M00565, partly present):
(1) D-Glucose 1-phosphate <=> ADP-glucose. ATP + D-Glucose 1-phosphate <=> Diphosphate + ADP-glucose (R00948, EC 2.7.7.27). Catalysed by glucose-1-phosphate adenylyltransferase: glgC (zj316_0246), glgD (zj316_0247).
(2) ADP-glucose <=> Amylose. ADP-glucose + Amylose <=> ADP + Amylose (R02421, EC 2.4.1.21). Catalysed by starch synthase: glgA (zj316_0248).
(3) Amylose <=> Starch (R02110, EC 2.4.1.18). Catalysed by 1,4-alpha-glucan branching enzyme: glgB (zj316_0245).
(4) Starch <=> Maltodextrin. Reaction R11261. No gene is listed for this step.
(5) Maltodextrin <=> 1-alpha-D-[(1->4)-alpha-D-Glucosyl](n-1)-alpha-D-glucopyranoside. Reaction R01824. No gene is listed for this step.
(6) 1-alpha-D-[(1->4)-alpha-D-Glucosyl](n-1)-alpha-D-glucopyranoside <=> alpha,alpha-Trehalose. Reaction R11256. No gene is listed for this step.

Further reactions:
  trans,trans-Farnesyl diphosphate <=> Presqualene diphosphate. 2 trans,trans-Farnesyl diphosphate <=> Diphosphate + Presqualene diphosphate (R00702, EC 2.5.1.96). Catalysed by 4,4'-diapophytoene synthase: crtM (zj316_3092).
  15-cis-Phytoene <=> all-trans-Phytofluene. 15-cis-Phytoene + Acceptor <=> all-trans-Phytofluene + Reduced acceptor (R09692, EC 1.3.99.28, 1.3.99.29, 1.3.99.31). Catalysed by phytoene desaturase: crtN (zj316_3091).
  all-trans-Phytofluene <=> all-trans-zeta-Carotene. all-trans-Phytofluene + Acceptor <=> all-trans-zeta-Carotene + Reduced acceptor (R04787, EC 1.3.99.28, 1.3.99.29, 1.3.99.31). Catalysed by phytoene desaturase: crtN.
  all-trans-zeta-Carotene <=> all-trans-Neurosporene. all-trans-zeta-Carotene + Reduced acceptor + Oxygen <=> all-trans-Neurosporene + 2 H2O + Acceptor (R04798, EC 1.3.99.26, 1.3.99.28, 1.3.99.31). Catalysed by phytoene desaturase: crtN.
  all-trans-Neurosporene <=> Lycopene. all-trans-Neurosporene + Reduced acceptor + Oxygen <=> Lycopene + Acceptor + 2 H2O (R04800, EC 1.3.99.26, 1.3.99.31). Catalysed by phytoene desaturase: crtN.
  (S)-3-Hydroxy-3-methylglutaryl-CoA <=> (R)-Mevalonate. (R)-Mevalonate + CoA + 2 NAD+ <=> (S)-3-Hydroxy-3-methylglutaryl-CoA + 2 NADH + 2 H+ (R02081, EC 1.1.1.88). Catalysed by hydroxymethylglutaryl-CoA reductase: mvaA (zj316_0610).
  Pyruvate <=> (S)-2-Acetolactate. (S)-2-Acetolactate + CO2 <=> 2 Pyruvate (R00226, EC 2.2.1.6). Catalysed by acetolactate synthase I/II/III large subunit: als (zj316_1056).
  3-Methyl-2-oxobutanoic acid <=> L-Valine. L-Valine + 2-Oxoglutarate <=> 3-Methyl-2-oxobutanoic acid + L-Glutamate (R01214, EC 2.6.1.42). Catalysed by branched-chain amino acid aminotransferase: bcaT (zj316_2354).
  2-Oxobutanoate <=> (S)-2-Aceto-2-hydroxybutanoate. Pyruvate + 2-Oxobutanoate <=> (S)-2-Aceto-2-hydroxybutanoate + CO2 (R08648, EC 2.2.1.6). Catalysed by acetolactate synthase I/II/III large subunit: als.
  (S)-3-Methyl-2-oxopentanoic acid <=> L-Isoleucine. L-Isoleucine + 2-Oxoglutarate <=> (S)-3-Methyl-2-oxopentanoic acid + L-Glutamate (R02199, EC 2.6.1.42). Catalysed by branched-chain amino acid aminotransferase: bcaT.
  Protoporphyrin <=> Heme. Protoporphyrin + Fe2+ <=> Heme + 2 H+ (R00310, EC 4.98.1.1). Catalysed by protoporphyrin/coproporphyrin ferrochelatase: hemH (zj316_1315).
  2-Phosphoglycolate <=> Glycolate. 2-Phosphoglycolate + H2O <=> Glycolate + Orthophosphate (R01334, EC 3.1.3.18). Catalysed by phosphoglycolate phosphatase: zj316_1916.
  Glycolate + Oxygen <=> Glyoxylate + Hydrogen peroxide (R00475, EC 1.1.3.15). Catalysed by glycolate dehydrogenase FAD-linked subunit: glcD (zj316_0487).
  Hydrogen peroxide <=> Oxygen. 2 Hydrogen peroxide <=> Oxygen + 2 H2O (R00009, EC 1.11.1.6). Catalysed by catalase: kat (zj316_0180).
  Glyoxylate + L-Glutamate <=> 2-Oxoglutarate + Glycine. Glycine + 2-Oxoglutarate <=> Glyoxylate + L-Glutamate (R00372, EC 2.6.1.-). Catalysed by 2-aminoadipate transaminase: zj316_3043.
  Glycine <=> L-Serine. 5,10-Methylenetetrahydrofolate + Glycine + H2O <=> Tetrahydrofolate + L-Serine (R00945, EC 2.1.2.1). Catalysed by glycine hydroxymethyltransferase: glyA (zj316_2344).
  Glycine <=> Ammonia. Glycine + Tetrahydrofolate + NAD+ <=> 5,10-Methylenetetrahydrofolate + Ammonia + CO2 + NADH + H+ (R01221, EC 1.4.1.27). Catalysed by dihydrolipoyl dehydrogenase: pdhD (zj316_2149); glycine cleavage system H protein: gcsH1 (zj316_0500), gcsH2 (zj316_2326).
  1,4-Dihydroxy-2-naphthoate + all-trans-Polyprenyl diphosphate <=> Demethylmenaquinol. all-trans-Polyprenyl diphosphate + 1,4-Dihydroxy-2-naphthoate <=> Demethylmenaquinol + Diphosphate + CO2 (R10757, EC 2.5.1.74). Catalysed by 1,4-dihydroxy-2-naphthoate polyprenyltransferase: zj316_1166, zj316_1549, zj316_1712.
  Demethylmenaquinol <=> Menaquinol. Demethylmenaquinol + S-Adenosyl-L-methionine <=> Menaquinol + S-Adenosyl-L-homocysteine (R09736, EC 2.1.1.163). Catalysed by demethylmenaquinone methyltransferase / 2-methoxy-6-polyprenyl-1,4-benzoquinol methylase: ubiE (zj316_0066).
  2-Methoxy-6-all-trans-polyprenyl-1,4-benzoquinol <=> 5-Methoxy-2-methyl-3-(all-trans-polyprenyl)benzene-1,4-diol. S-Adenosyl-L-methionine + 2-Methoxy-6-all-trans-polyprenyl-1,4-benzoquinol <=> S-Adenosyl-L-homocysteine + 5-Methoxy-2-methyl-3-(all-trans-polyprenyl)benzene-1,4-diol (R09737, EC 2.1.1.201). Catalysed by demethylmenaquinone methyltransferase / 2-methoxy-6-polyprenyl-1,4-benzoquinol methylase: ubiE.
  D-Fructose 6-phosphate <=> D-Mannose 6-phosphate. D-Mannose 6-phosphate <=> D-Fructose 6-phosphate (R00772, EC 5.3.1.8). Catalysed by mannose-6-phosphate isomerase: pmi (zj316_2351).
  D-Glyceraldehyde 3-phosphate + Pyruvate <=> 1-Deoxy-D-xylulose 5-phosphate. Pyruvate + D-Glyceraldehyde 3-phosphate <=> 1-Deoxy-D-xylulose 5-phosphate + CO2 (R05636, EC 2.2.1.7). Catalysed by 1-deoxy-D-xylulose-5-phosphate synthase: dxs (zj316_2518).
  4-(Cytidine 5'-diphospho)-2-C-methyl-D-erythritol <=> 2-Phospho-4-(cytidine 5'-diphospho)-2-C-methyl-D-erythritol. 4-(Cytidine 5'-diphospho)-2-C-methyl-D-erythritol + ATP <=> 2-Phospho-4-(cytidine 5'-diphospho)-2-C-methyl-D-erythritol + ADP (R05634, EC 2.7.1.148). Catalysed by 4-diphosphocytidyl-2-C-methyl-D-erythritol kinase: ispE (zj316_0626).
  Anthraniloyl-CoA <=> 2-Methylquinolin-4-ol. Anthraniloyl-CoA + 2 Malonyl-CoA <=> 2-Methylquinolin-4-ol + 3 CO2 + 3 CoA (R12049, EC 2.3.1.-). Catalysed by acyl carrier protein: acpA1 (zj316_1623), acpA2 (zj316_1670).
  Indoleglycerol phosphate <=> Indole. Indoleglycerol phosphate <=> Indole + D-Glyceraldehyde 3-phosphate (R02340, EC 4.2.1.20). Catalysed by tryptophan synthase alpha chain: trpA; tryptophan synthase beta chain: trpB.
  L-Methionine <=> S-Adenosyl-L-methionine. Orthophosphate + Diphosphate + S-Adenosyl-L-methionine <=> ATP + L-Methionine + H2O (R00177, EC 2.5.1.6). Catalysed by S-adenosylmethionine synthetase: metK (zj316_1321).
  2-Dehydropantoate <=> (R)-Pantoate. (R)-Pantoate + NADP+ <=> 2-Dehydropantoate + NADPH + H+ (R02472, EC 1.1.1.169). Catalysed by 2-dehydropantoate 2-reductase: hdhD1 (zj316_2461), panE (zj316_2670).
  L-Aspartate <=> beta-Alanine. L-Aspartate <=> beta-Alanine + CO2 (R00489, EC 4.1.1.15). Catalysed by glutamate decarboxylase: gadB (zj316_0058).
  dTDP-glucose <=> dTDP-4-oxo-6-deoxy-D-glucose. dTDP-glucose <=> dTDP-4-oxo-6-deoxy-D-glucose + H2O (R06513, EC 4.2.1.46). Catalysed by dTDP-glucose 4,6-dehydratase: zj316_1216, zj316_1217.
  Phenylpyruvate <=> L-Phenylalanine. L-Phenylalanine + 2-Oxoglutarate <=> Phenylpyruvate + L-Glutamate (R00694, EC 2.6.1.9). Catalysed by histidinol-phosphate aminotransferase: hisC.
  Presqualene diphosphate <=> 4,4'-Diapophytoene. Presqualene diphosphate <=> 4,4'-Diapophytoene + Diphosphate (R09793, EC 2.5.1.96). Catalysed by 4,4'-diapophytoene synthase: crtM.
  L-Glutamate + L-Cysteine => gamma-L-Glutamyl-L-cysteine. ATP + L-Glutamate + L-Cysteine <=> ADP + Orthophosphate + gamma-L-Glutamyl-L-cysteine (R00894, EC 6.3.2.2). Catalysed by glutamate---cysteine ligase: gshA (zj316_2301), gshAB (zj316_2312).
  trans,trans-Farnesyl diphosphate <=> di-trans,poly-cis-Undecaprenyl diphosphate. trans,trans-Farnesyl diphosphate + 8 Isopentenyl diphosphate <=> di-trans,poly-cis-Undecaprenyl diphosphate + 8 Diphosphate (R06447, EC 2.5.1.31). Catalysed by undecaprenyl diphosphate synthase: uppS (zj316_2009).
  Acyl-carrier protein + Malonyl-CoA <=> Malonyl-[acyl-carrier protein]. Malonyl-CoA + Acyl-carrier protein <=> CoA + Malonyl-[acyl-carrier protein] (R01626, EC 2.3.1.39). Catalysed by [acyl-carrier-protein] S-malonyltransferase: fabD (zj316_1671).
  Acetyl-CoA <=> Malonyl-CoA. ATP + Acetyl-CoA + HCO3- <=> ADP + Orthophosphate + Malonyl-CoA (R00742, EC 6.4.1.2). Catalysed by acetyl-CoA carboxylase, biotin carboxylase subunit: accC1 (zj316_0728), accC2 (zj316_1676); acetyl-CoA carboxylase carboxyl transferase subunit alpha: accA1 (zj316_0730), accA2 (zj316_1678); acetyl-CoA carboxylase carboxyl transferase subunit beta: accD1 (zj316_0729), accD2 (zj316_1677); acetyl-CoA carboxylase biotin carboxyl carrier protein: accB3 (zj316_0551), accB1 (zj316_0727), accB2 (zj316_1674).
  Malonyl-CoA <=> Dodecanoyl-[acyl-carrier protein]. Malonyl-CoA + Acetyl-CoA <=> Dodecanoyl-[acyl-carrier protein] (R11671). Catalysed by 3-oxoacyl-[acyl-carrier protein] reductase: zj316_0363, fabG1 (zj316_1672), fabG2 (zj316_2650); enoyl-[acyl-carrier protein] reductase I: fabI (zj316_1679); [acyl-carrier-protein] S-malonyltransferase: fabD.
  Oxaloacetate <=> Phosphoenolpyruvate. ATP + Oxaloacetate <=> ADP + Phosphoenolpyruvate + CO2 (R00341, EC 4.1.1.49). Catalysed by phosphoenolpyruvate carboxykinase (ATP): pck (zj316_0056).
  Phosphoenolpyruvate + Glycerone <=> Pyruvate + Glycerone phosphate (R01012, EC 2.7.1.121). Catalysed by phosphoenolpyruvate---glycerone phosphotransferase subunit DhaK: dak1B (zj316_0371).
  Pyruvate <=> Phosphoenolpyruvate. ATP + Pyruvate + H2O <=> AMP + Phosphoenolpyruvate + Orthophosphate (R00199, EC 2.7.9.2). Catalysed by pyruvate, water dikinase: pps (zj316_1885).
  Pyruvate <=> Phosphoenolpyruvate. ATP + Pyruvate <=> ADP + Phosphoenolpyruvate (R00200, EC 2.7.1.40). Catalysed by pyruvate kinase: pyk (zj316_1872).
  Pyruvate <=> Acetyl-CoA. Pyruvate + CoA + NAD+ <=> Acetyl-CoA + CO2 + NADH + H+ (R00209, EC 1.2.1.104). Catalysed by pyruvate dehydrogenase E1 component subunit alpha: pdhA (zj316_2152); pyruvate dehydrogenase E1 component subunit beta: pdhB (zj316_2151); dihydrolipoyl dehydrogenase: pdhD; pyruvate dehydrogenase E2 component (dihydrolipoyllysine-residue acetyltransferase): pdhC (zj316_2150).
  L-Tyrosine <=> 3-(4-Hydroxyphenyl)pyruvate. L-Tyrosine + 2-Oxoglutarate <=> 3-(4-Hydroxyphenyl)pyruvate + L-Glutamate (R00734, EC 2.6.1.9). Catalysed by histidinol-phosphate aminotransferase: hisC.
